Alternate Carbon Metabolism in an organism or community that the file does not name
Subsystem of L_pla_gurobi (Anna-cell/mimeco), a genome-scale metabolic model of an organism or community that the file does not name. It holds 86 reactions and 94 genes.
The model file names no subsystems; reactions are grouped by the subsystem or pathway that their identifiers have in BiGG, VMH, KEGG or MetaCyc, so a group may be only a fragment of its pathway.

- Arbutin 6-phosphate + H2O => D-Glucose 6-phosphate + Hydroquinone in the cytosol. Arbutin 6-phosphate glucohydrolase (EC 3.2.1.86), encoded by WP_011102196.1 or WP_013355462.1 or WP_013355847.1 or WP_013355848.1 or WP_013356043.1 or WP_022638214.1.
- D-Glucose 1-phosphate <=> D-Glucose 6-phosphate in the cytosol. Phosphoglucomutase (EC 5.4.2.2, 5.4.2.5, 5.4.2.8), encoded by WP_003643386.1 or WP_003643988.1 or WP_013355089.1.
- N-acetylmuramate 6-phosphate + H2O => N-Acetyl-D-glucosamine 6-phosphate + D-Lactate in the cytosol. N-acetylmuramate 6-phosphate hydrolase (EC 4.2.1.126), encoded by WP_033607802.1.
- N-Acetyl-D-glucosamine 6-phosphate + H2O => Acetate + D-Glucosamine 6-phosphate in the cytosol. N-acetylglucosamine-6-phosphate deacetylase (EC 3.5.1.25), encoded by WP_003644997.1.
- D-Glucosamine 6-phosphate + H2O => D-Fructose 6-phosphate + Ammonium in the cytosol. Glucosamine-6-phosphate deaminase (EC 3.5.99.6), encoded by WP_003641817.1.
- D-Fructose 6-phosphate + H2O => D-Fructose + Phosphate in the cytosol. D-fructose 6-phosphate phosphatase, encoded by WP_003640585.1 or WP_003642037.1 or WP_003643989.1 or WP_003644779.1.
- ATP + D-Fructose => ADP + D-Fructose 6-phosphate + H+ in the cytosol. Hexokinase (D-fructose:ATP) (EC 2.7.1.1, 2.7.1.4), encoded by WP_003641581.1 or WP_003641780.1.
- D-Mannitol 1-phosphate + NAD+ <=> D-Fructose 6-phosphate + H+ + NADH in the cytosol. Mannitol-1-phosphate 5-dehydrogenase (EC 1.1.1.17), encoded by WP_011100927.1.
- D-Mannose 6-phosphate <=> D-Fructose 6-phosphate in the cytosol. Mannose-6-phosphate isomerase (EC 5.3.1.8), encoded by WP_003641428.1.
- NAD+ + D-Sorbitol 6-phosphate <=> D-Fructose 6-phosphate + H+ + NADH in the cytosol. Sorbitol-6-phosphate dehydrogenase (EC 1.1.1.140), no gene assigned.
- N-Acetyl-D-mannosamine 6-phosphate <=> N-Acetyl-D-glucosamine 6-phosphate in the cytosol. N-acetylmannosamine 6-phosphate epimerase (EC 5.1.3.9), encoded by WP_013356059.1.
- N-Acetylneuraminate => N-Acetyl-D-mannosamine + Pyruvate in the cytosol. N-Acetylneuraminate lyase (EC 4.1.3.3), encoded by WP_003646215.1.
- N-Acetyl-D-mannosamine + ATP => N-Acetyl-D-mannosamine 6-phosphate + ADP + H+ in the cytosol. N-acetyl-D-mannosamine kinase (EC 2.7.1.60), encoded by WP_003643436.1.
- Adenosine + H2O => Adenine + D-Ribose in the cytosol. Adenosine hydrolase (EC 3.2.2.1, 3.2.2.7, 3.2.2.8), encoded by WP_003646441.1 or WP_013355865.1.
- ATP + D-Ribose => ADP + H+ + Alpha-D-Ribose 5-phosphate in the cytosol. Ribokinase (EC 2.7.1.15), encoded by WP_013356083.1.
- H2O + Alpha-D-Ribose 5-phosphate => Phosphate + D-Ribose in the cytosol. Ribose 5-phosphate phosphatase, encoded by WP_003640585.1 or WP_003642037.1 or WP_003643989.1 or WP_003644779.1.
- Methanol + NAD+ <=> Formaldehyde + H+ + NADH in the cytosol. Alcohol dehydrogenase (methanol) (EC 1.1.1.244), encoded by WP_003642307.1.
- Acetaldehyde + H2O + NAD+ => Acetate + 2 H+ + NADH in the cytosol. Aldehyde dehydrogenase (acetaldehyde, NAD) (EC 1.2.1.3, 1.2.1.5), encoded by WP_022638535.1.
- Acetaldehyde + H2O + NADP+ => Acetate + 2 H+ + NADPH in the cytosol. Aldehyde dehydrogenase (acetaldehyde, NADP) (EC 1.2.1.-, 1.2.1.4, 1.2.1.5), encoded by WP_003642298.1 or WP_003644332.1.
- L-Arabinose <=> L-Ribulose in the cytosol. L-arabinose isomerase (EC 5.3.1.4, 5.3.1.5), encoded by WP_013356055.1.
- ATP + L-Ribulose => ADP + H+ + L-Ribulose 5-phosphate in the cytosol. L-ribulokinase (L-ribulose) (EC 2.7.1.16), encoded by WP_022638141.1.
- L-Ribulose 5-phosphate <=> D-Xylulose 5-phosphate in the cytosol. L-ribulose-phosphate 4-epimerase (EC 5.1.3.4), encoded by WP_003640370.1 or WP_003642916.1.
- L-ascorbate-6-phosphate + H2O => 3-keto-L-gulonate-6-phosphate + H+ in the cytosol. L-ascorbate 6-phosphate lactonase (EC 3.1.1.-), no gene assigned.
- 3-keto-L-gulonate-6-phosphate + H+ => CO2 + L-Xylulose 5-phosphate in the cytosol. 3-keto-L-gulonate 6-phosphate decarboxylase (EC 4.1.1.85), no gene assigned.
- L-Xylulose 5-phosphate => L-Ribulose 5-phosphate in the cytosol. L-xylulose 5-phosphate 3-epimerase (EC 5.-.-.-, 5.1.3.22), no gene assigned.
- 6-Phospho-beta-D-glucosyl-(1,4)-D-glucose + H2O => D-Glucose 6-phosphate + D-Glucose in the cytosol. 6-phospho-beta-glucosidase, encoded by WP_003643358.1 or WP_011102196.1 or WP_013355462.1 or WP_013355848.1 or WP_013356043.1 or WP_022638214.1.
- Cytidine + H2O => Cytosine + D-Ribose in the cytosol. Cytidine hydrolase (EC 3.2.2.3, 3.2.2.8), encoded by WP_003644692.1 or WP_003646441.1.
- 2-Dehydro-3-deoxy-D-gluconate + ATP => 2-Dehydro-3-deoxy-D-gluconate 6-phosphate + ADP + H+ in the cytosol. 2-dehydro-3-deoxygluconokinase (EC 2.7.1.178, 2.7.1.45), encoded by WP_013355140.1.
- 2,4-Dihydroxyhept-2-enedioate => Pyruvate + Succinic semialdehyde in the cytosol. 2,4-dihydroxyhept-2-ene-1,7-dioic acid aldolase (EC 4.1.2.52), no gene assigned.
- 2,5-diketo-D-gluconate + H+ + NADPH => 2-Dehydro-L-gulonate + NADP+ in the cytosol. 2,5-diketo-D-gluconate reductase, encoded by WP_003642522.1 or WP_003643430.1 or WP_003646372.1.
- 2-Dehydro-L-gulonate + H+ + NADPH => D-Gluconate + NADP+ in the cytosol. 2-Dehydro-L-gulonate reductase to gluconate (NADPH), no gene assigned.
- D-Fructose 1-phosphate + H2O => D-Fructose + Phosphate in the cytosol. D-fructose 1-phosphate phosphatase, encoded by WP_003642037.1 or WP_003644779.1.
- H2O + Sucrose 6-phosphate => D-Fructose + D-Glucose 6-phosphate in the cytosol. Beta-fructofuranosidase (EC 3.2.1.26), encoded by WP_003643684.1.
- ATP + D-Fructose 1-phosphate => ADP + D-Fructose 1,6-bisphosphate + H+ in the cytosol. Fructose-1-phosphate kinase (EC 2.7.1.56), encoded by WP_013355660.1.
- H2O + Melibiose => D-Galactose + D-Glucose in the cytosol. A-galactosidase (melibiose) (EC 3.2.1.22), encoded by WP_022638264.1.
- ATP + D-Galactose <=> ADP + Alpha-D-Galactose 1-phosphate + H+ in the cytosol. Galactokinase (EC 2.7.1.6), encoded by WP_089178267.1.
- Gamma-glutamyl-gamma aminobutyric acid + H2O => 4-Aminobutanoate + L-Glutamate in the cytosol. Gamma-glutamyl-gamma-aminobutyric acid hydrolase (EC 3.5.1.94), encoded by WP_011100889.1.
- ATP + L-Glutamate + Putrescine => ADP + Gamma-glutamyl-putrescine + H+ + Phosphate in the cytosol. Gamma glutamyl putrescine synthase (EC 6.3.1.11), no gene assigned.
- Gamma-glutamyl-putrescine + H2O + O2 => Gamma-glutamyl-gamma-butyraldehyde + Hydrogen peroxide + Ammonium in the cytosol. Gamma glutamyl putrescine oxidase, no gene assigned.
- Galactitol 1-phosphate + NAD+ <=> H+ + NADH + D-Tagatose 6-phosphate in the cytosol. Galactitol-1-phosphate dehydrogenase (EC 1.1.1.251), no gene assigned.
- ATP + D-Tagatose 6-phosphate => ADP + H+ + D-Tagatose 1,6-biphosphate in the cytosol. Phosphofructokinase (EC 2.7.1.11, 2.7.1.144, 2.7.1.56), encoded by WP_003640604.1 or WP_013355660.1.
- D-Tagatose 1,6-biphosphate <=> Dihydroxyacetone phosphate + Glyceraldehyde 3-phosphate in the cytosol. Tagatose-bisphosphate aldolase (EC 4.1.2.40), no gene assigned.
- Dihydroxyacetone phosphate + H2O => Dihydroxyacetone + Phosphate in the cytosol. Alkaline phosphatase (EC 3.1.3.1, 3.1.3.2), encoded by WP_013355475.1.
- Dihydroxyacetone + Phosphoenolpyruvate => Dihydroxyacetone phosphate + Pyruvate in the cytosol. Dihydroxyacetone phosphotransferase (EC 2.7.1.121), encoded by WP_003641763.1 or (WP_003638282.1 and WP_003641762.1 and WP_003641764.1 and WP_003641765.1 and WP_003646541.1).
- Glycerol 3-phosphate + NADP+ <=> Dihydroxyacetone phosphate + H+ + NADPH in the cytosol. Glycerol-3-phosphate dehydrogenase (NADP) (EC 1.1.1.94), encoded by WP_022637890.1.
- L-Rhamnulose 1-phosphate <=> Dihydroxyacetone phosphate + L-Lactaldehyde in the cytosol. Rhamnulose-1-phosphate aldolase (EC 4.1.2.19), encoded by WP_003642939.1.
- H+ + L-Lactaldehyde + NADH <=> (S)-Propane-1,2-diol + NAD+ in the cytosol. Lacaldehyde reductase (S-propane-1,2-diol forming) (EC 1.1.1.77), encoded by WP_003642307.1 or WP_022638535.1.
- Glyceraldehyde 3-phosphate + H2O => D-Glyceraldehyde + Phosphate in the cytosol. Glyceraldehyde-3-phosphate phosphatase, encoded by WP_003643386.1.
- D-Glyceraldehyde + H+ + NADH <=> Glycerol + NAD+ in the cytosol. Alcohol dehydrogenase (glycerol) (EC 1.1.1.21, 1.1.1.72), encoded by WP_003642147.1 or WP_003642307.1 or WP_003643686.1 or WP_022638376.1.
- ATP + Glycerol => ADP + Glycerol 3-phosphate + H+ in the cytosol. Glycerol kinase (EC 2.7.1.30), encoded by WP_011101174.1 or WP_070083235.1.
- Glycerol 3-phosphate + H2O => Glycerol + Phosphate in the cytosol. Glycerol-3-phosphatase (EC 3.1.3.2, 3.1.3.21), encoded by WP_003640585.1 or WP_003643989.1 or WP_003644779.1.
- H+ + Hydroxypyruvate + NADH => (R)-Glycerate + NAD+ in the cytosol. Hydroxypyruvate reductase (NADH) (EC 1.1.1.26, 1.1.1.29, 1.1.1.81), encoded by WP_003643973.1.
- 2-Inosose + H+ + NADPH => Myo-Inositol + NADP+ in the cytosol. Ketoinositol reductase, encoded by WP_022638062.1.
- H2O + Lactose => D-Galactose + D-Glucose in the cytosol. B-galactosidase (EC 3.2.1.108, 3.2.1.23), encoded by WP_013356026.1 or WP_022638262.1.
- H2O + Lactose => D-Galactose + D-Glucose in the periplasm. B-galactosidase (EC 3.2.1.108, 3.2.1.23), no gene assigned.
- L-Lyxose => L-Xylulose in the cytosol. Lyxose isomerase (EC 5.3.1.-), encoded by WP_003642940.1.
- ATP + L-Xylulose => ADP + H+ + L-Xylulose 5-phosphate in the cytosol. L-xylulokinase (EC 2.7.1.53), no gene assigned.
- H2O + 2(alpha-D-Mannosyl-6-phosphate)-D-glycerate => (R)-Glycerate + D-Mannose 6-phosphate in the cytosol. 2-O-alpha-mannosyl-6-phosphate-D-glycerate hydrolase (EC 3.2.1.170), encoded by WP_003645314.1.
- H2O + D-Mannose 6-phosphate => D-Mannose + Phosphate in the cytosol. Mannose 6-phosphate phosphatase, encoded by WP_003640585.1 or WP_003642037.1 or WP_003643386.1 or WP_003643989.1 or WP_003644779.1.
- ATP + D-Mannose => ADP + H+ + D-Mannose 6-phosphate in the cytosol. Hexokinase (D-mannose:ATP) (EC 2.7.1.1, 2.7.1.7), encoded by WP_011102225.1.
- D-Mannose 1-phosphate <=> D-Mannose 6-phosphate in the cytosol. Phosphomannomutase (EC 5.4.2.8), encoded by WP_003646085.1.
- H2O + Maltoheptaose => D-Glucose + Maltohexaose in the cytosol. Maltodextrin glucosidase (maltoheptaose) (EC 3.2.1.20), encoded by WP_022638496.1.
- H2O + Maltohexaose => D-Glucose + Maltopentaose in the cytosol. Maltodextrin glucosidase (maltohexaose) (EC 3.2.1.20), encoded by WP_022638496.1.
- H2O + Maltopentaose => D-Glucose + Maltotetraose in the cytosol. Maltodextrin glucosidase (maltopentaose) (EC 3.2.1.20, 3.2.1.74), encoded by WP_022638496.1.
- H2O + Maltotetraose => D-Glucose + Maltotriose in the cytosol. Maltodextrin glucosidase (maltotetraose), encoded by WP_022638496.1.
- H2O + Maltotriose => D-Glucose + Maltose in the cytosol. Maltodextrin glucosidase (maltotriose) (EC 3.2.1.20), encoded by WP_013356046.1 or WP_022638496.1.
- Maltoheptaose + Phosphate <=> D-Glucose 1-phosphate + Maltohexaose in the cytosol. Maltodextrin phosphorylase (maltoheptaose) (EC 2.4.1.1), no gene assigned.
- 2-Oxobutanoate + CoA => Formate + Propanoyl-CoA in the cytosol. 2-Oxobutanoate formate lyase (EC 2.3.1.54), encoded by WP_003642836.1 or WP_011101843.1.
- Phosphate + Propanoyl-CoA => CoA + Propanoyl phosphate in the cytosol. Phosphate acetyltransferase (EC 2.3.1.222, 2.3.1.8), encoded by WP_003641060.1.
- ADP + Propanoyl phosphate <=> ATP + Propionate (n-C3:0) in the cytosol. Propionate kinase (EC 2.7.2.15), encoded by WP_013355156.1.
- 2-Phosphoglycolate + H2O => Glycolate + Phosphate in the cytosol. Phosphoglycolate phosphatase (EC 3.1.3.18), encoded by WP_003641119.1 or WP_003642906.1 or WP_003643386.1 or WP_011101613.1 or WP_013355585.1.
- Glycolate + Ubiquinone-8 => Glyoxylate + Ubiquinol-8 in the cytosol. Glycolate oxidase, encoded by WP_003642933.1 or WP_022638098.1.
- Glycolate + Menaquinone 8 => Glyoxylate + Menaquinol 8 in the cytosol. Glycolate oxidase, encoded by WP_003642933.1 or WP_022638098.1.
- 2-Demethylmenaquinone 8 + Glycolate => 2-Demethylmenaquinol 8 + Glyoxylate in the cytosol. Glycolate oxidase, encoded by WP_003642933.1 or WP_022638098.1.
- 2-Deoxy-D-ribose 1-phosphate <=> 2-Deoxy-D-ribose 5-phosphate in the cytosol. Phosphopentomutase 2 (deoxyribose) (EC 5.4.2.7), no gene assigned.
- L-Rhamnose <=> L-Rhamnulose in the cytosol. L-rhamnose isomerase (EC 5.3.1.14), encoded by WP_003642940.1.
- ATP + L-Rhamnulose => ADP + H+ + L-Rhamnulose 1-phosphate in the cytosol. Rhamnulokinase (EC 2.7.1.5), encoded by WP_003642942.1.
- H2O + Sucrose => D-Fructose + D-Glucose in the cytosol. Sucrose hydrolyzing enzyme (EC 2.4.1.10, 2.4.1.4, 2.4.1.9, 3.2.1.10, 3.2.1.20, 3.2.1.26, 3.2.1.48), encoded by WP_003643684.1 or WP_022638496.1.
- L-tartrate => H2O + Oxaloacetate in the cytosol. L(+)-tartrate dehydratase (EC 4.2.1.32), encoded by WP_003641290.1 or (WP_003641290.1 and WP_022638288.1).
- H2O + Alpha,alpha'-Trehalose 6-phosphate => D-Glucose 6-phosphate + D-Glucose in the cytosol. Trehalose-6-phosphate hydrolase (EC 3.2.1.122, 3.2.1.93), encoded by WP_003641784.1 or WP_003643704.1 or WP_022638380.1 or WP_022638496.1.
- Phosphate + Trehalose => D-Glucose 1-phosphate + D-Glucose in the cytosol. TREP, encoded by WP_022638146.1.
- UDPglucose <=> UDPgalactose in the cytosol. UDPglucose 4-epimerase (EC 5.1.3.2), encoded by WP_003643359.1 or WP_013355240.1 or WP_013355388.1 or WP_013356033.1 or WP_022638458.1.
- H2O + Uridine => D-Ribose + Uracil in the cytosol. Uridine hydrolase (EC 3.2.2.3), encoded by WP_003644692.1 or WP_003646441.1.
- D-Xylose <=> D-Xylulose in the cytosol. Xylose isomerase (EC 5.3.1.5), encoded by WP_011102192.1.
- ATP + D-Xylulose => ADP + H+ + D-Xylulose 5-phosphate in the cytosol. Xylulokinase (EC 2.7.1.17), encoded by WP_022638562.1.
Boundary reactions, extracellular space, both ways: (S)-Propane-1,2-diol.

Genes: WP_011102196.1, WP_013355462.1, WP_013355847.1, WP_013355848.1, WP_013356043.1, WP_022638214.1, WP_033607802.1, WP_003646215.1, WP_003646441.1, WP_013355865.1, WP_003644997.1, WP_003642307.1, WP_003642147.1, WP_003643686.1, WP_022638376.1, WP_022638535.1, WP_003642298.1, WP_003644332.1, WP_013355475.1, WP_013356059.1, WP_003643436.1, WP_013356055.1, WP_003643358.1, WP_003644692.1, WP_013355140.1, WP_003641763.1, WP_003638282.1, WP_003641762.1, WP_003641764.1, WP_003641765.1, WP_003646541.1, WP_003642522.1, WP_003643430.1, WP_003646372.1, WP_003642037.1, WP_003644779.1, WP_003640585.1, WP_003643989.1, WP_003643684.1, WP_013355660.1, WP_022637890.1, WP_003641817.1, WP_089178267.1, WP_022638264.1, WP_003643386.1, WP_011100889.1, WP_003642933.1, WP_022638098.1, WP_011101174.1, WP_070083235.1, WP_011102225.1, WP_003641581.1, WP_003641780.1, WP_003643973.1, WP_022638062.1, WP_013356026.1, WP_022638262.1, WP_003642940.1, WP_011100927.1, WP_003641428.1, WP_003645314.1, WP_013356046.1, WP_022638496.1, WP_003642836.1, WP_011101843.1, WP_003640604.1, WP_003641119.1, WP_003642906.1, WP_011101613.1, WP_013355585.1, WP_003643988.1, WP_013355089.1, WP_003646085.1, WP_013355156.1, WP_003641060.1, WP_013356083.1, WP_022638141.1, WP_003640370.1, WP_003642916.1, WP_003642942.1, WP_003642939.1, WP_003641290.1, WP_022638288.1, WP_003641784.1, WP_003643704.1, WP_022638380.1, WP_022638146.1, WP_003643359.1, WP_013355240.1, WP_013355388.1, WP_013356033.1, WP_022638458.1, WP_011102192.1, WP_022638562.1